SRR9206125.asm1 (Gibbons-Lab/2021_microbiome_course_data): Arginine and proline metabolism
Organism: an organism or community that the file does not name
26 reactions and 21 genes.
The model file names no subsystems; reactions are grouped by the subsystem or pathway that their identifiers have in BiGG, VMH, KEGG or MetaCyc, so a group may be only a fragment of its pathway.

- 4-Aminobutanoate + 2-Oxoglutarate → L-Glutamate + Succinic semialdehyde in the cytosol. 4-aminobutyrate transaminase (EC 2.6.1.19), encoded by k141_18_83.
- N2-Acetyl-L-ornithine + 2-Oxoglutarate ⇌ N-Acetyl-L-glutamate 5-semialdehyde + L-Glutamate in the cytosol. Acetylornithine transaminase (EC 2.6.1.11), encoded by k141_18_83 or k141_47_142.
- N-Acetyl-L-glutamate 5-semialdehyde + NADP+ + Phosphate ⇌ N-Acetyl-L-glutamyl 5-phosphate + H+ + NADPH in the cytosol. N-acetyl-g-glutamyl-phosphate reductase (EC 1.2.1.38), encoded by k141_18_111.
- ATP + L-Glutamate → ADP + L-Glutamate 5-phosphate in the cytosol. Glutamate 5-kinase (EC 2.7.2.11), encoded by k141_15_63 or k141_15_64.
- L-Glutamate 5-phosphate + H+ + NADPH → L-Glutamate 5-semialdehyde + NADP+ + Phosphate in the cytosol. Glutamate-5-semialdehyde dehydrogenase (EC 1.2.1.41), encoded by k141_15_63.
- L-Glutamate 5-semialdehyde → 1-Pyrroline-5-carboxylate + H2O + H+ in the cytosol. L-glutamate 5-semialdehyde dehydratase (spontaneous), spontaneous (no gene).
- 1-Pyrroline-5-carboxylate + 2 H+ + NADPH → NADP+ + L-Proline in the cytosol. Pyrroline-5-carboxylate reductase (EC 1.5.1.2), encoded by k141_70_166.
- Ornithine ⇌ Ammonium + L-Proline in the cytosol. Ornithine cyclodeaminase (EC 4.3.1.12), encoded by k141_18_103.
- 1-Pyrroline-5-carboxylate + 2 H+ + NADH → NAD+ + L-Proline in the cytosol. Pyrroline-5-carboxylate reductase(nadh) (EC 1.5.1.2, 1.5.99.8), encoded by k141_70_166.
- 2-Oxoglutarate + Ornithine ⇌ L-Glutamate 5-semialdehyde + L-Glutamate in the cytosol. Ornithine transaminase (EC 2.6.1.13), encoded by k141_18_83 or k141_47_142.
- L-Glutamate 5-phosphate + H+ + NADH → L-Glutamate 5-semialdehyde + NAD+ + Phosphate in the cytosol. Glutamate 5 semialdehyde dehydrogenase (EC 1.2.1.41), encoded by k141_15_63.
- N-Acetyl-L-glutamate + ATP → N-Acetyl-L-glutamyl 5-phosphate + ADP in the cytosol. Acetylglutamate kinase (EC 2.7.2.8), encoded by k141_18_81.
- N2-Acetyl-L-ornithine + H2O → Acetate + Ornithine in the cytosol. Acetylornithine deacetylase (EC 3.5.1.14, 3.5.1.16), encoded by k141_43_230.
- Carbamoyl phosphate + Ornithine ⇌ L-Citrulline + H+ + Phosphate in the cytosol. Ornithine carbamoyltransferase (EC 2.1.3.3), encoded by k141_0_187 or k141_18_82.
- L-Aspartate + ATP + L-Citrulline → AMP + N(omega)-(L-Arginino)succinate + H+ + Diphosphate in the cytosol. Argininosuccinate synthase (EC 6.3.4.5), encoded by k141_18_112 or k141_18_79.
- N(omega)-(L-Arginino)succinate ⇌ L-Arginine + Fumarate in the cytosol. Argininosuccinate lyase (EC 4.3.2.1), encoded by k141_18_79.
- L-Arginine + H+ → Agmatine + CO2 in the cytosol. Arginine decarboxylase (EC 4.1.1.19), encoded by k141_70_70.
- Agmatine + H2O → Putrescine + Urea in the cytosol. Agmatinase (EC 3.5.3.11), encoded by k141_0_42.
- 2-Oxoglutarate + Putrescine → 4-Aminobutanal + L-Glutamate in the cytosol. Putrescine Transaminase (EC 2.6.1.29, 2.6.1.82), encoded by k141_47_142.
- L-Arginine ⇌ D-Arginine in the cytosol. Arginine racemase, encoded by k141_71_41.
- H+ + Ornithine → CO2 + Putrescine in the cytosol. Ornithine Decarboxylase (EC 4.1.1.17), encoded by k141_70_70.
- H2O + L-Prolinylglycine → Glycine + L-Proline in the cytosol. Aminopeptidase (pro-gly), encoded by k141_62_48.
- 2 ATP + L-Glutamine + H2O + Bicarbonate → 2 ADP + Carbamoyl phosphate + L-Glutamate + 2 H+ + Phosphate in the cytosol. Carbamoyl-phosphate synthase (glutamine-hydrolysing) (EC 6.3.5.5), encoded by k141_0_179 or k141_0_180 or k141_0_187 or (k141_0_179 and k141_0_180).
- L 1 Pyrroline 3 hydroxy 5 carboxylate + 2 H+ + NADPH ⇌ Trans 4 Hydroxy L proline + NADP+ in the cytosol. L hydroxyproline reductase  NADP (EC 1.5.1.12, 1.5.1.2), no gene assigned.
- L 1 Pyrroline 3 hydroxy 5 carboxylate + 2 H2O + NAD+ → L erythro 4 Hydroxyglutamate + H+ + NADH in the cytosol. L-1-pyrroline-3-hydroxy-5-carboxylate dehydrogenase (EC 1.2.1.88, 1.5.1.12), no gene assigned.
- 2-Oxoglutarate + L erythro 4 Hydroxyglutamate → 4 Hydroxy 2 oxoglutarate + L-Glutamate in the cytosol. L erythro 4 Hydroxyglutamate2 oxoglutarate aminotransferase (EC 2.6.1.23), encoded by k141_0_66 or k141_44_24.